# D-Amino acid metabolism - Sphingobium sp. EP60837
KEGG pathway sphb00470
Organism: Sphingobium sp. EP60837 (Prokaryotes > Bacteria > Alphaproteobacteria > Sphingobium)
Derived from the reference map by orthology, which does not show that the pathway is active here.
Class: Metabolism > Metabolism of other amino acids

Reactions:
* 2,5-Dioxopentanoate => 2-Oxoglutarate. 2,5-Dioxopentanoate + NADP+ + H2O <=> 2-Oxoglutarate + NADPH + H+ (R00264, EC 1.2.1.26). Catalysed by 2,5-dioxopentanoate dehydrogenase: aldH (EP837_01502).
* D-Arginine => 5-Guanidino-2-oxopentanoate. D-Arginine + Acceptor + H2O <=> 5-Guanidino-2-oxopentanoate + Ammonia + Reduced acceptor (R11018, EC 1.4.99.6). Catalysed by D-arginine dehydrogenase: EP837_02152.
* D-Ornithine <=> 5-Amino-2-oxopentanoic acid. D-Ornithine + 2-Oxo acid <=> 5-Amino-2-oxopentanoic acid + D-Amino acid (R02459, EC 2.6.1.21). Catalysed by D-alanine transaminase: EP837_01656.
* D-Arginine <=> 5-Guanidino-2-oxopentanoate. D-Arginine + 2-Oxo acid <=> 5-Guanidino-2-oxopentanoate + D-Amino acid (R02924, EC 2.6.1.21). Catalysed by D-alanine transaminase: EP837_01656.
* L-Alanine <=> D-Alanine (R00401, EC 5.1.1.1). Catalysed by alanine racemase: EP837_00174.
* D-Alanine <=> Pyruvate. D-Alanine + 2-Oxoglutarate <=> Pyruvate + D-Glutamate (R01148, EC 2.6.1.21). Catalysed by D-alanine transaminase: EP837_01656.
* D-Alanine => D-Alanyl-D-alanine. ATP + 2 D-Alanine <=> ADP + Orthophosphate + D-Alanyl-D-alanine (R01150, EC 6.3.2.4). Catalysed by D-alanine-D-alanine ligase: EP837_02183.
* D-Alanine <=> Pyruvate. D-Amino acid + Pyruvate <=> 2-Oxo acid + D-Alanine (R01344, EC 2.6.1.21). Catalysed by D-alanine transaminase: EP837_01656.
* L-Aspartate <=> D-Aspartate (R00491, EC 5.1.1.13). Catalysed by aspartate racemase: EP837_02143.
* D-Glutamine => D-Glutamate. D-Glutamine + H2O <=> D-Glutamate + Ammonia (R01579, EC 3.5.1.2). Catalysed by phosphoribosylformylglycinamidine synthase subunit PurQ / glutaminase: EP837_02469.
* D-Glutamate => UDP-N-acetylmuramoyl-L-alanyl-D-glutamate. ATP + UDP-N-acetylmuramoyl-L-alanine + D-Glutamate <=> ADP + Orthophosphate + UDP-N-acetylmuramoyl-L-alanyl-D-glutamate (R02783, EC 6.3.2.9). Catalysed by UDP-N-acetylmuramoylalanine--D-glutamate ligase: murD (EP837_02178).
* N-Acetyl-D-glutamate <=> N-Acetyl-L-glutamate (R13097, EC 5.1.1.25). Catalysed by L-Ala-D/L-Glu epimerase / N-acetyl-D-glutamate racemase: catB (EP837_01857).
* L-Glutamate <=> D-Glutamate (R00260, EC 5.1.1.3). Catalysed by glutamate racemase: murI (EP837_00156).
* D-Phenylalanine <=> Phenylpyruvate. D-Phenylalanine + 2-Oxoglutarate <=> Phenylpyruvate + D-Glutamate (R01582, EC 2.6.1.21). Catalysed by D-alanine transaminase: EP837_01656.
* LL-2,6-Diaminoheptanedioate <=> meso-2,6-Diaminoheptanedioate (R02735, EC 5.1.1.7). Catalysed by diaminopimelate epimerase: dapF (EP837_00865).
* meso-2,6-Diaminoheptanedioate => L-Lysine. meso-2,6-Diaminoheptanedioate <=> L-Lysine + CO2 (R00451, EC 4.1.1.20). Catalysed by diaminopimelate decarboxylase: lysA (EP837_00474), EP837_00992.
* D-Lysine => 6-Amino-2-oxohexanoate. D-Lysine + 2-Oxo acid <=> 6-Amino-2-oxohexanoate + D-Amino acid (R02851, EC 2.6.1.21). Catalysed by D-alanine transaminase: EP837_01656.
